One subsystem of Path2Models BMID000000142744, a genome-scale metabolic model of Mesotoga prima MesG1.Ag.4.2: 3 reactions and 2 genes.
The model assigns no subsystems; reactions are grouped by the KEGG pathway of their KEGG reaction, so a group may be only a fragment of its pathway. Arrows are two-way because the pipeline did not curate directions.

1. Glutathione: 15-HPETE oxidoreductase, EC 1.11.1.9
   15(S)-HPETE(1-) + 2 glutathione <-> glutathione disulfide(2-) + H2O + 15(S)-HETE(1-)  (intracellular)
   Genes: THEBA_RS06925 [Theba_1369]
   KEGG R07035

2. Glutathione: 5-HPETE oxidoreductase, EC 1.11.1.9
   2 glutathione + 5(S)-HPTE <-> glutathione disulfide(2-) + H2O + 5-hydroxy-6E,8Z,11Z,14Z-icosatetraenoate  (intracellular)
   Genes: THEBA_RS06925 [Theba_1369]
   KEGG R07034

3. (5-Glutamyl)-peptide:amino-acid 5-glutamyltransferase, EC 2.3.2.2
   H(+) + an L-amino acid + leukotriene C4 <-> 5-L-glutamyl amino acid + leukotriene D4  (intracellular)
   Genes: ggt [Theba_2126]
   KEGG R03867

Genes: THEBA_RS06925, ggt

Subsystem: Arachidonic acid metabolism